Cardiolipin Biosynthesis CL(16:0/22:5(4Z,7Z,10Z,13Z,16Z)/18:2(9Z,12Z)/22:6(4Z,7Z,10Z,13Z,16Z,19Z)) (SMP0282223)

Organism: Mus musculus
Category: Metabolite Pathway / Metabolic

Description:
Cardiolipin (CL) is an important component of the inner mitochondrial membrane where it constitutes about 20% of the total lipid composition. It is essential for the optimal function of numerous enzymes that are involved in mitochondrial energy metabolism (Wikipedia). Cardiolipin biosynthesis occurs mainly in the mitochondria, but there also exists an alternative synthesis route for CDP-diacylglycerol that takes place in the endoplasmic reticulum. This second route may supplement this pathway. All membrane-localized enzymes are coloured dark green in the image. First, dihydroxyacetone phosphate (or glycerone phosphate) from glycolysis is used by the cytosolic enzyme glycerol-3-phosphate dehydrogenase [NAD(+)] to synthesize sn-glycerol 3-phosphate. Second, the mitochondrial outer membrane enzyme glycerol-3-phosphate acyltransferase esterifies an acyl-group to the sn-1 position of sn-glycerol 3-phosphate to form 1-acyl-sn-glycerol 3-phosphate (lysophosphatidic acid or LPA). Third, the enzyme 1-acyl-sn-glycerol-3-phosphate acyltransferase converts LPA into phosphatidic acid (PA or 1,2-diacyl-sn-glycerol 3-phosphate) by esterifying an acyl-group to the sn-2 position of the glycerol backbone. PA is then transferred to the inner mitochondrial membrane to continue cardiolipin synthesis. Fourth, magnesium-dependent phosphatidate cytidylyltransferase catalyzes the conversion of PA into CDP-diacylglycerol. Fifth, CDP-diacylglycerol--glycerol-3-phosphate 3-phosphatidyltransferase synthesizes phosphatidylglycerophosphate (PGP). Sixth, phosphatidylglycerophosphatase and protein-tyrosine phosphatase dephosphorylates PGP to form phosphatidylglycerol (PG). Last, cardiolipin synthase catalyzes the synthesis of cardiolipin by transferring a phosphatidyl group from a second CDP-diacylglycerol to PG. It requires a divalent metal cation cofactor.

Proteins:
Glycerol-3-phosphate dehydrogenase [NAD(+)], cytoplasmic (Gpd1, P13707); Glycerol-3-phosphate dehydrogenase [NAD(+)], cytoplasmic (Gpd1, Q5DTS5); 1-Acyl-sn-glycerol-3-phosphate acyltransferase epsilon (Agpat5, Q9D1E8); 1-acyl-sn-glycerol-3-phosphate acyltransferase epsilon (Agpat5, Q8CGN6); Phosphatidate cytidylyltransferase 2 (Cds2, Q99L43); Phosphatidate cytidylyltransferase 2 (Cds2, Q6NSU1); CDP-diacylglycerol--glycerol-3-phosphate 3-phosphatidyltransferase, mitochondrial (Pgs1, Q8BHF7); CDP-diacylglycerol--glycerol-3-phosphate 3-phosphatidyltransferase, mitochondrial (Pgs1, Q8R4R7); Phosphatidylglycerophosphatase and protein-tyrosine phosphatase 1 (Ptpmt1, Q66GT5); Phosphatidylglycerophosphatase and protein-tyrosine phosphatase 1 (Ptpmt1, Q9D622); Glycerol-3-phosphate acyltransferase; Cardiolipin synthase

Genes in the diagram:
Gpam, Crls1

Metabolites:
CDP-DG(16:0/22:5(4Z,7Z,10Z,13Z,16Z)); CDP-DG(18:2(9Z,12Z)/22:6(4Z,7Z,10Z,13Z,16Z,19Z)); Coenzyme A; Cytidine monophosphate; Cytidine triphosphate; Dihydroxyacetone phosphate; Glycerol 3-phosphate; Hydrogen Ion; LysoPA(16:0/0:0); NAD; NADH; Osbondoyl-CoA; PA(16:0/22:5(4Z,7Z,10Z,13Z,16Z)); PG(16:0/16:0); PGP(16:0/22:5(4Z,7Z,10Z,13Z,16Z)); Phosphate; Pyrophosphate; Water

Reactions among these elements:
1. Dihydroxyacetone phosphate + NADH => Glycerol 3-phosphate + NAD; enzyme: Glycerol-3-phosphate dehydrogenase [NAD(+)], cytoplasmic (Gpd1)
2. LysoPA(16:0/0:0) + Osbondoyl-CoA => PA(16:0/22:5(4Z,7Z,10Z,13Z,16Z)) + Coenzyme A; enzyme: 1-Acyl-sn-glycerol-3-phosphate acyltransferase epsilon (Agpat5)
3. Cytidine triphosphate + PA(16:0/22:5(4Z,7Z,10Z,13Z,16Z)) => Pyrophosphate + CDP-DG(16:0/22:5(4Z,7Z,10Z,13Z,16Z)); enzyme: Phosphatidate cytidylyltransferase 2 (Cds2)
4. CDP-DG(16:0/22:5(4Z,7Z,10Z,13Z,16Z)) + Glycerol 3-phosphate => PGP(16:0/22:5(4Z,7Z,10Z,13Z,16Z)) + Cytidine monophosphate; enzyme: CDP-diacylglycerol--glycerol-3-phosphate 3-phosphatidyltransferase, mitochondrial (Pgs1)

References:
PMID 3027100, PMID 3755721, PMID 3015943, PMID 1721057, PMID 16682971, PMID 16141072